One subsystem of iCN718 strain model 980514.3, a genome-scale metabolic model of Acinetobacter baumannii strain 980514.3: 3 reactions and 4 genes.

reaction | equation | compartment | EC | gene rule | PMID
L-proline transport via ABC system | ATP C10H12N5O13P3 [cytosol] + H2O [cytosol] + L-Proline [extracellular space] => ADP C10H12N5O10P2 [cytosol] + H+ [cytosol] + Phosphate [cytosol] + L-Proline [cytosol] | several | - | ABAYE3090 | -
L proline reversible transport via proton symport | H+ [extracellular space] + L-Proline [extracellular space] => H+ [cytosol] + L-Proline [cytosol] | several | - | ABAYE1328 or ABAYE2834 | -
Na+/Proline-L symporter | Sodium [extracellular space] + L-Proline [extracellular space] => Sodium [cytosol] + L-Proline [cytosol] | several | - | ABAYE2105 | -

Subsystem: PRO transport